# Cardiolipin Biosynthesis CL(20:5(5Z,8Z,11Z,14Z,17Z)/18:2(9Z,12Z)/18:4(6Z,9Z,12Z,15Z)/16:0) (SMP0704710)

Organism: Rattus norvegicus
Category: Metabolite Pathway / Metabolic

## Summary
Cardiolipin (CL) is an important component of the inner mitochondrial membrane where it constitutes about 20% of the total lipid composition. It is essential for the optimal function of numerous enzymes that are involved in mitochondrial energy metabolism (Wikipedia). Cardiolipin biosynthesis occurs mainly in the mitochondria, but there also exists an alternative synthesis route for CDP-diacylglycerol that takes place in the endoplasmic reticulum. This second route may supplement this pathway. All membrane-localized enzymes are coloured dark green in the image. First, dihydroxyacetone phosphate (or glycerone phosphate) from glycolysis is used by the cytosolic enzyme glycerol-3-phosphate dehydrogenase [NAD(+)] to synthesize sn-glycerol 3-phosphate. Second, the mitochondrial outer membrane enzyme glycerol-3-phosphate acyltransferase esterifies an acyl-group to the sn-1 position of sn-glycerol 3-phosphate to form 1-acyl-sn-glycerol 3-phosphate (lysophosphatidic acid or LPA). Third, the enzyme 1-acyl-sn-glycerol-3-phosphate acyltransferase converts LPA into phosphatidic acid (PA or 1,2-diacyl-sn-glycerol 3-phosphate) by esterifying an acyl-group to the sn-2 position of the glycerol backbone. PA is then transferred to the inner mitochondrial membrane to continue cardiolipin synthesis. Fourth, magnesium-dependent phosphatidate cytidylyltransferase catalyzes the conversion of PA into CDP-diacylglycerol. Fifth, CDP-diacylglycerol--glycerol-3-phosphate 3-phosphatidyltransferase synthesizes phosphatidylglycerophosphate (PGP). Sixth, phosphatidylglycerophosphatase and protein-tyrosine phosphatase dephosphorylates PGP to form phosphatidylglycerol (PG). Last, cardiolipin synthase catalyzes the synthesis of cardiolipin by transferring a phosphatidyl group from a second CDP-diacylglycerol to PG. It requires a divalent metal cation cofactor.

## References
PMID 15057822, PMID 22673903, PMID 15489334, PMID 15632090